Glycerophospholipid metabolism in Salmonella enterica subsp enterica serovar Enteritidis str 33944 (part 2 of 2)
Subsystem of AGORA2 Salmonella enterica subsp enterica serovar Enteritidis str 33944, a genome-scale metabolic model of Salmonella enterica subsp enterica serovar Enteritidis str 33944, version 2.01. It holds 192 reactions and 67 genes.

96. isotetradecanoyl-Phosphatidylglycerophosphate phosphohydrolase, EC 3.1.3.27
   H2O + Phosphatidylglycerophosphate (12-methyltridecanoyl, iso-C14) -> Phosphatidylglycerol (12-methyltridecanoyl, iso-C14) + phosphate  (cytosol)
   Genes: (WP_000154063.1 or SEEE3944_RS40900) or (SEEE3944_RS43740 or WP_000948651.1)

97. isopentadecanoyl-glycerol-3-phosphate O-acyltransferase, EC 2.3.1.15
   Glycerol 3-phosphate + H+ + fa3coa,Iso-C15:0 CoA Isopentadecanoyl-CoA -> 1-isopentadecanoyl-sn-glycerol 3-phosphate (13-methyl-tetradecanoyl, iso-C15) + CoA  (cytosol)
   Genes: (SEEE3944_RS32150 or WP_001272784.1) or (SEEE3944_RS41815 and SEEE3944_RS36795)

98. isopentadecanoyl-1-acylglycerol-3-phosphate O-acyltransferase, EC 2.3.1.51
   1-isopentadecanoyl-sn-glycerol 3-phosphate (13-methyl-tetradecanoyl, iso-C15) + fa3coa,Iso-C15:0 CoA Isopentadecanoyl-CoA -> CoA + H+ + 1,2-diisopentadecanoyl-sn-glycerol 3-phosphate (13-methyl-tetradecanoyl, iso-C15)  (cytosol)
   Genes: WP_000965730.1 or SEEE3944_RS36635

99. isopentadecanoyl-phosphatidate cytidylyltransferase, EC 2.7.7.41
   CTP + H+ + 1,2-diisopentadecanoyl-sn-glycerol 3-phosphate (13-methyl-tetradecanoyl, iso-C15) -> CDP-1,2-diisopentadecanoylglycerol (13-methyl-tetradecanoyl, iso-C15) + Diphosphate  (cytosol)
   Genes: WP_000922422.1 or SEEE3944_RS34015

100. isopentadecanoyl-CDPdiacylglycerolsn-glycerol-3-phosphate 3-phosphatidyltransferase, EC 2.7.8.5
   CDP-1,2-diisopentadecanoylglycerol (13-methyl-tetradecanoyl, iso-C15) + Glycerol 3-phosphate -> CMP + H+ + Phosphatidylglycerophosphate (13-methyltetradecanoyl, iso-C15)  (cytosol)
   Genes: SEEE3944_RS40080 or WP_001160192.1

101. isopentadecanoyl-Phosphatidylglycerophosphate phosphohydrolase, EC 3.1.3.27
   H2O + Phosphatidylglycerophosphate (13-methyltetradecanoyl, iso-C15) -> Phosphatidylglycerol (13-methyltetradecanoyl, iso-C15) + phosphate  (cytosol)
   Genes: (WP_000154063.1 or SEEE3944_RS40900) or (WP_000948651.1 or SEEE3944_RS43740)

102. isohexadecanoyl-glycerol-3-phosphate O-acyltransferase, EC 2.3.1.15
   Glycerol 3-phosphate + H+ + fa6coa,Iso-C16:0 CoA Isohexadecanoyl-CoA -> 1-isohexadecanoyl-sn-glycerol 3-phosphate (14-methyl-pentadecanoyl, iso-C16) + CoA  (cytosol)
   Genes: (SEEE3944_RS32150 or WP_001272784.1) or (SEEE3944_RS41815 and SEEE3944_RS36795)

103. isohexadecanoyl-1-acylglycerol-3-phosphate O-acyltransferase, EC 2.3.1.51
   1-isohexadecanoyl-sn-glycerol 3-phosphate (14-methyl-pentadecanoyl, iso-C16) + fa6coa,Iso-C16:0 CoA Isohexadecanoyl-CoA -> CoA + H+ + 1,2-diisohexadecanoyl-sn-glycerol 3-phosphate (14-methyl-pentadecanoyl, iso-C16)  (cytosol)
   Genes: WP_000965730.1 or SEEE3944_RS36635

104. isohexadecanoyl-phosphatidate cytidylyltransferase, EC 2.7.7.41
   CTP + H+ + 1,2-diisohexadecanoyl-sn-glycerol 3-phosphate (14-methyl-pentadecanoyl, iso-C16) -> CDP-1,2-diisohexadecanoylglycerol (14-methyl-pentadecanoyl, iso-C16) + Diphosphate  (cytosol)
   Genes: WP_000922422.1 or SEEE3944_RS34015

105. isohexadecanoyl-CDPdiacylglycerolsn-glycerol-3-phosphate 3-phosphatidyltransferase, EC 2.7.8.5
   CDP-1,2-diisohexadecanoylglycerol (14-methyl-pentadecanoyl, iso-C16) + Glycerol 3-phosphate -> CMP + H+ + Phosphatidylglycerophosphate (14-methylpentadecanoyl, iso-C16)  (cytosol)
   Genes: WP_001160192.1 or SEEE3944_RS40080

106. isohexadecanoyl-Phosphatidylglycerophosphate phosphohydrolase, EC 3.1.3.27
   H2O + Phosphatidylglycerophosphate (14-methylpentadecanoyl, iso-C16) -> Phosphatidylglycerol (14-methylpentadecanoyl, iso-C16) + phosphate  (cytosol)
   Genes: (SEEE3944_RS40900 or WP_000154063.1) or (WP_000948651.1 or SEEE3944_RS43740)

107. isoheptadecanoyl-glycerol-3-phosphate O-acyltransferase, EC 2.3.1.15
   Glycerol 3-phosphate + fa11coa, Iso-C17:0 CoA Isoheptadecanoyl-CoA -> 1-isoheptadecanoyl-sn-glycerol 3-phosphate (15-methyl-hexadecanoyl, iso-C17) + CoA  (cytosol)
   Genes: (SEEE3944_RS32150 or WP_001272784.1) or (SEEE3944_RS41815 and SEEE3944_RS36795)

108. isoheptadecanoyl-1-acylglycerol-3-phosphate O-acyltransferase, EC 2.3.1.51
   1-isoheptadecanoyl-sn-glycerol 3-phosphate (15-methyl-hexadecanoyl, iso-C17) + fa11coa, Iso-C17:0 CoA Isoheptadecanoyl-CoA -> CoA + 1,2-diisoheptadecanoyl-sn-glycerol 3-phosphate (15-methyl-hexadecanoyl, iso-C17)  (cytosol)
   Genes: SEEE3944_RS36635 or WP_000965730.1

109. isoheptadecanoyl-phosphatidate cytidylyltransferase, EC 2.7.7.41
   CTP + H+ + 1,2-diisoheptadecanoyl-sn-glycerol 3-phosphate (15-methyl-hexadecanoyl, iso-C17) -> CDP-1,2-diisoheptadecanoylglycerol (15-methyl-hexadecanoyl, iso-C17) + Diphosphate  (cytosol)
   Genes: SEEE3944_RS34015 or WP_000922422.1

110. isoheptadecanoyl-CDPdiacylglycerolsn-glycerol-3-phosphate 3-phosphatidyltransferase, EC 2.7.8.5
   CDP-1,2-diisoheptadecanoylglycerol (15-methyl-hexadecanoyl, iso-C17) + Glycerol 3-phosphate -> CMP + H+ + Phosphatidylglycerophosphate (15-methyl-hexadecanoyl, iso-C17)  (cytosol)
   Genes: WP_001160192.1 or SEEE3944_RS40080

111. isoheptadecanoyl-Phosphatidylglycerophosphate phosphohydrolase, EC 3.1.3.27
   H2O + Phosphatidylglycerophosphate (15-methyl-hexadecanoyl, iso-C17) -> Phosphatidylglycerol (15-methyl-hexadecanoyl, iso-C17) + phosphate  (cytosol)
   Genes: (SEEE3944_RS40900 or WP_000154063.1) or (WP_000948651.1 or SEEE3944_RS43740)

112. isoheptadecanoyl-CDPdiacylglycerol-serine O-phosphatidyltransferase, EC 2.7.8.8
   CDP-1,2-diisoheptadecanoylglycerol (15-methyl-hexadecanoyl, iso-C17) + L-serine -> CMP + H+ + Phosphatidylserine (15-methyl-hexadecanoyl, iso-C17)  (cytosol)

113. isoheptadecanoyl-phosphatidylserine decarboxylase, EC 4.1.1.65
   H+ + Phosphatidylserine (15-methyl-hexadecanoyl, iso-C17) -> CO2 + Phosphatidylethanolamine (15-methyl-hexadecanoyl, iso-C17)  (cytosol)
   Genes: SEEE3944_RS31615

114. Glycerol-3-Phosphate Dehydrogenase (NAD), EC 1.1.1.94
   Glycerol 3-phosphate + NAD+ <-> Dihydroxyacetone phosphate + H+ + NADH  (cytosol)
   Genes: SEEE3944_RS45835 or SEEE3944_RS45835

115. Alkaline Phosphatase, EC 3.1.3.1
   Dihydroxyacetone phosphate + H2O -> glycerone + phosphate  (cytosol)
   Genes: WP_000217902.1 or WP_000985570.1

116. Acyl-CoA:glycerone-phosphate O-acyltransferase
   Acyl coenzyme A + Dihydroxyacetone phosphate <-> 1-acylglycerone 3-phosphate(2-) + CoA + H+  (cytosol)
   Genes: SEEE3944_RS32325 or WP_001122767.1

117. glycerol-3-phosphate dehydrogenase (NADP), EC 1.1.1.94
   Glycerol 3-phosphate + NADP+ -> Dihydroxyacetone phosphate + H+ + NADPH  (cytosol)
   Genes: SEEE3944_RS45835 or SEEE3944_RS45835

118. glycerol-3-phosphate dehydrogenase (ubiquinone-8), EC 1.1.99.5
   Glycerol 3-phosphate + Ubiquinone-8 -> Dihydroxyacetone phosphate + Ubiquinol-8  (cytosol)
   Genes: WP_000448179.1

119. glycerol-3-phosphate dehydrogenase (menaquinone-8), EC 1.1.99.5
   Glycerol 3-phosphate + Menaquinone 8 -> Dihydroxyacetone phosphate + Menaquinol 8  (cytosol)
   Genes: SEEE3944_RS44950 or (SEEE3944_RS30590 and (WP_000667146.1 or SEEE3944_RS30585))

120. glycerol-3-phosphate dehydrogenase (demethylmenaquinone-8), EC 1.1.99.5
   2-Demethylmenaquinone 8 + Glycerol 3-phosphate -> 2-Demethylmenaquinol 8 + Dihydroxyacetone phosphate  (cytosol)
   Genes: SEEE3944_RS44950 or ((SEEE3944_RS30585 or WP_000667146.1) and SEEE3944_RS30590)

121. glycerol 3 phosphate dehydrogenase FAD irreversible
   FAD + Glycerol 3-phosphate -> Dihydroxyacetone phosphate + FADH2  (cytosol)
   Genes: (SEEE3944_RS30585 or WP_000667146.1) or SEEE3944_RS44950 or SEEE3944_RS30590 or WP_000448179.1

122. N-Acyl-L-amino-acid amidohydrolase
   N-Acyl-L-amino acid + H2O <-> R total + H+ + L-2-Amino acid  (cytosol)
   Genes: WP_001277825.1

123. diacylglycerol kinase (n-C12:0), EC 2.7.1.107
   1,2-Diacyl-sn-glycerol (didodecanoyl, n-C12:0) + ATP -> ADP + H+ + 1,2-didodecanoyl-sn-glycerol 3-phosphate  (cytosol)
   Genes: WP_000002900.1 or SEEE3944_RS32145

124. diacylglycerol kinase (n-C14:0), EC 2.7.1.107
   1,2-Diacyl-sn-glycerol (ditetradecanoyl, n-C14:0) + ATP -> ADP + H+ + 1,2-ditetradecanoyl-sn-glycerol 3-phosphate  (cytosol)
   Genes: WP_000002900.1 or SEEE3944_RS32145

125. diacylglycerol kinase (n-C14:1), EC 2.7.1.107
   1,2-Diacyl-sn-glycerol (ditetradec-7-enoyl, n-C14:1) + ATP -> ADP + H+ + 1,2-ditetradec-7-enoyl-sn-glycerol 3-phosphate  (cytosol)
   Genes: SEEE3944_RS32145 or WP_000002900.1

126. diacylglycerol kinase (n-C16:0), EC 2.7.1.107
   1,2-Diacyl-sn-glycerol (dihexadecanoyl, n-C16:0) + ATP -> ADP + H+ + 1,2-dihexadecanoyl-sn-glycerol 3-phosphate  (cytosol)
   Genes: SEEE3944_RS32145 or WP_000002900.1

127. diacylglycerol kinase (n-C16:1), EC 2.7.1.107
   1,2-Diacyl-sn-glycerol (dihexadec-9-enoyl, n-C16:1) + ATP -> ADP + H+ + 1,2-dihexadec-9-enoyl-sn-glycerol 3-phosphate  (cytosol)
   Genes: SEEE3944_RS32145 or WP_000002900.1

128. diacylglycerol kinase (n-C18:0), EC 2.7.1.107
   1,2-Diacyl-sn-glycerol (dioctadecanoyl, n-C18:0) + ATP -> ADP + H+ + 1,2-dioctadecanoyl-sn-glycerol 3-phosphate  (cytosol)
   Genes: WP_000002900.1 or SEEE3944_RS32145

129. diacylglycerol kinase (n-C18:1), EC 2.7.1.107
   1,2-Diacyl-sn-glycerol (dioctadec-11-enoyl, n-C18:1) + ATP -> ADP + H+ + 1,2-dioctadec-11-enoyl-sn-glycerol 3-phosphate  (cytosol)
   Genes: SEEE3944_RS32145 or WP_000002900.1

130. Ethanolamine-Phosphate Cytidylyltransferase, EC 2.7.7.14
   (2-Aminoethyl)phosphonate + CTP + H+ -> CMP-2-aminoethylphosphonate + Diphosphate  (cytosol)
   Genes: SEEE3944_RS26310

131. Glycerophosphodiester Phosphodiesterase (Glycerophosphocholine), EC 3.1.4.2, 3.1.4.46
   sn-Glycero-3-phosphocholine + H2O -> Choline + Glycerol 3-phosphate + H+  (cytosol)
   Genes: (SEEE3944_RS45080 or WP_000073555.1 or WP_000858952.1) or SEEE3944_RS30600

132. Choline dehydrogenase (NADP)
   Choline + NADP+ <-> betaine aldehyde + H+ + NADPH  (cytosol)
   Genes: SEEE3944_RS43635 or WP_000645184.1 or SEEE3944_RS31040 or SEEE3944_RS38175 or WP_000152558.1 or WP_000864924.1

133. Phosphatidylcholine:Sterol O-Acyltransferase, EC 2.3.1.43
   cholesterol + Phosphatidylcholine -> lysophosphatidylcholine + cholesterol ester  (cytosol)
   Genes: WP_000118943.1 or SEEE3944_RS28975

134. Lysolecithin 2,3-acylmutase
   2-Acyl-Sn-Glycero-3-Phosphocholine <-> lysophosphatidylcholine  (cytosol)
   Genes: SEEE3944_RS29795 or WP_000071169.1

135. anteisoheptadecanoyl-Diacylglycerol kinase, EC 2.7.1.107
   1,2-Dianteisoheptadecanoyl-sn-glycerol + ATP -> ADP + H+ + 1,2-dianteisoheptadecanoyl-sn-glycerol 3-phosphate (14-methyl-hexadecanoyl, anteiso-C17)  (cytosol)
   Genes: SEEE3944_RS32145 or WP_000002900.1

136. anteisopentadecanoyl-Diacylglycerol kinase, EC 2.7.1.107
   1,2-Dianteisopentadecanoyl-sn-glycerol + ATP -> ADP + H+ + 1,2-dianteisopentadecanoyl-sn-glycerol 3-phosphate (12-methyl-tetradecanoyl, anteiso-C15)  (cytosol)
   Genes: SEEE3944_RS32145 or WP_000002900.1

137. isoheptadecanoyl-Diacylglycerol kinase, EC 2.7.1.107
   1,2-Diisoheptadecanoyl-sn-glycerol + ATP -> ADP + H+ + 1,2-diisoheptadecanoyl-sn-glycerol 3-phosphate (15-methyl-hexadecanoyl, iso-C17)  (cytosol)
   Genes: SEEE3944_RS32145 or WP_000002900.1

138. isohexadecanoyl-Diacylglycerol kinase, EC 2.7.1.107
   1,2-Diisohexadecanoyl-sn-glycerol + ATP -> ADP + H+ + 1,2-diisohexadecanoyl-sn-glycerol 3-phosphate (14-methyl-pentadecanoyl, iso-C16)  (cytosol)
   Genes: WP_000002900.1 or SEEE3944_RS32145

139. isopentadecanoyl-Diacylglycerol kinase, EC 2.7.1.107
   1,2-Diisopentadecanoyl-sn-glycerol + ATP -> ADP + H+ + 1,2-diisopentadecanoyl-sn-glycerol 3-phosphate (13-methyl-tetradecanoyl, iso-C15)  (cytosol)
   Genes: SEEE3944_RS32145 or WP_000002900.1

140. isotetradecanoyl-Diacylglycerol kinase, EC 2.7.1.107
   1,2-Diisotetradecanoyl-sn-glycerol + ATP -> ADP + H+ + 1,2-diisotetradecanoyl-sn-glycerol 3-phosphate (12-methyl-tridecanoyl, iso-C14)  (cytosol)
   Genes: SEEE3944_RS32145 or WP_000002900.1

141. Lysophospholipase L1 (2-acylglycerophosphoethanolamine, n-C12:0), EC 3.1.1.5
   1-Acyl-sn-glycero-3-phosphoethanolamine (n-C12:0) + H2O -> laurate + sn-Glycero-3-phosphoethanolamine + H+  (cytosol)
   Genes: SEEE3944_RS38005 or WP_000487682.1

142. Glycerophosphodiester phosphodiesterase (Glycerophosphoethanolamine), EC 3.1.4.46
   sn-Glycero-3-phosphoethanolamine + H2O -> Ethanolamine + Glycerol 3-phosphate + H+  (cytosol)
   Genes: (WP_000073555.1 or WP_000858952.1 or SEEE3944_RS45080) or SEEE3944_RS30600

143. Lysophospholipase L1 (2-acylglycerophosphoethanolamine, n-C14:0), EC 3.1.1.5
   1-Acyl-sn-glycero-3-phosphoethanolamine (n-C14:0) + H2O -> sn-Glycero-3-phosphoethanolamine + H+ + tetradecanoate (n-C14:0)  (cytosol)
   Genes: WP_000487682.1 or SEEE3944_RS38005

144. Lysophospholipase L1 (2-acylglycerophosphoethanolamine, n-C14:1), EC 3.1.1.5
   1-Acyl-sn-glycero-3-phosphoethanolamine (n-C14:1) + H2O -> sn-Glycero-3-phosphoethanolamine + H+ + tetradecenoate (n-C14:1)  (cytosol)
   Genes: SEEE3944_RS38005 or WP_000487682.1

145. Lysophospholipase L1 (2-acylglycerophosphoethanolamine, n-C16:0), EC 3.1.1.5
   1-Acyl-sn-glycero-3-phosphoethanolamine (n-C16:0) + H2O -> sn-Glycero-3-phosphoethanolamine + H+ + Hexadecanoate (n-C16:0)  (cytosol)
   Genes: SEEE3944_RS38005 or WP_000487682.1

146. Lysophospholipase L1 (2-acylglycerophosphoethanolamine, n-C16:1), EC 3.1.1.5
   1-Acyl-sn-glycero-3-phosphoethanolamine (n-C16:1) + H2O -> sn-Glycero-3-phosphoethanolamine + H+ + Hexadecenoate (n-C16:1)  (cytosol)
   Genes: SEEE3944_RS38005 or WP_000487682.1

147. Lysophospholipase L1 (2-acylglycerophosphoethanolamine, n-C18:0), EC 3.1.1.5
   1-Acyl-sn-glycero-3-phosphoethanolamine (n-C18:0) + H2O -> sn-Glycero-3-phosphoethanolamine + H+ + octadecanoate (n-C18:0)  (cytosol)
   Genes: SEEE3944_RS38005 or WP_000487682.1

148. Lysophospholipase L1 (2-acylglycerophosphoethanolamine, n-C18:1), EC 3.1.1.5
   1-Acyl-sn-glycero-3-phosphoethanolamine (n-C18:1) + H2O -> sn-Glycero-3-phosphoethanolamine + H+ + octadecenoate (n-C18:1)  (cytosol)
   Genes: SEEE3944_RS38005 or WP_000487682.1

149. Lysophospholipase L1 (2-acylglycerophosphoglycerol, n-C12:0), EC 3.1.1.5
   1-Acyl-sn-glycero-3-phosphoglycerol (n-C12:0) + H2O -> laurate + Glycerophosphoglycerol + H+  (cytosol)
   Genes: SEEE3944_RS38005 or WP_000487682.1

150. Glycerophosphodiester phosphodiesterase (Glycerophosphoglycerol), EC 3.1.4.46
   Glycerophosphoglycerol + H2O -> Glycerol 3-phosphate + Glycerol + H+  (cytosol)
   Genes: (SEEE3944_RS45080 or WP_000858952.1 or WP_000073555.1) or SEEE3944_RS30600

151. Lysophospholipase L1 (2-acylglycerophosphoglycerol, n-C14:0), EC 3.1.1.5
   1-Acyl-sn-glycero-3-phosphoglycerol (n-C14:0) + H2O -> Glycerophosphoglycerol + H+ + tetradecanoate (n-C14:0)  (cytosol)
   Genes: SEEE3944_RS38005 or WP_000487682.1

152. Lysophospholipase L1 (2-acylglycerophosphoglycerol, n-C14:1), EC 3.1.1.5
   1-Acyl-sn-glycero-3-phosphoglycerol (n-C14:1) + H2O -> Glycerophosphoglycerol + H+ + tetradecenoate (n-C14:1)  (cytosol)
   Genes: WP_000487682.1 or SEEE3944_RS38005

153. Lysophospholipase L1 (2-acylglycerophosphoglycerol, n-C16:0), EC 3.1.1.5
   1-Acyl-sn-glycero-3-phosphoglycerol (n-C16:0) + H2O -> Glycerophosphoglycerol + H+ + Hexadecanoate (n-C16:0)  (cytosol)
   Genes: WP_000487682.1 or SEEE3944_RS38005

154. Lysophospholipase L1 (2-acylglycerophosphoglycerol, n-C16:1), EC 3.1.1.5
   1-Acyl-sn-glycero-3-phosphoglycerol (n-C16:1) + H2O -> Glycerophosphoglycerol + H+ + Hexadecenoate (n-C16:1)  (cytosol)
   Genes: WP_000487682.1 or SEEE3944_RS38005

155. Lysophospholipase L1 (2-acylglycerophosphoglycerol, n-C18:0), EC 3.1.1.5
   1-Acyl-sn-glycero-3-phosphoglycerol (n-C18:0) + H2O -> Glycerophosphoglycerol + H+ + octadecanoate (n-C18:0)  (cytosol)
   Genes: SEEE3944_RS38005 or WP_000487682.1

156. Lysophospholipase L1 (2-acylglycerophosphoglycerol, n-C18:1), EC 3.1.1.5
   1-Acyl-sn-glycero-3-phosphoglycerol (n-C18:1) + H2O -> Glycerophosphoglycerol + H+ + octadecenoate (n-C18:1)  (cytosol)
   Genes: WP_000487682.1 or SEEE3944_RS38005

157. Lysophospholipase L2 (2-acylglycerophosphotidate, n-C12:0), EC 3.1.1.5
   2-dodecanoyl-sn-glycerol 3-phosphate + H2O -> laurate + Glycerol 3-phosphate + 2 H+  (cytosol)
   Genes: WP_000487682.1 or SEEE3944_RS38005

158. Lysophospholipase L2 (2-acylglycerophosphotidate, n-C14:0), EC 3.1.1.5
   2-tetradecanoyl-sn-glycerol 3-phosphate + H2O -> Glycerol 3-phosphate + 2 H+ + tetradecanoate (n-C14:0)  (cytosol)
   Genes: SEEE3944_RS38005 or WP_000487682.1

159. Lysophospholipase L2 (2-acylglycerophosphotidate, n-C14:1), EC 3.1.1.5
   2-tetradec-7-enoyl-sn-glycerol 3-phosphate + H2O -> Glycerol 3-phosphate + 2 H+ + tetradecenoate (n-C14:1)  (cytosol)
   Genes: WP_000487682.1 or SEEE3944_RS38005

160. Lysophospholipase L2 (2-acylglycerophosphotidate, n-C16:0), EC 3.1.1.5
   2-hexadecanoyl-sn-glycerol 3-phosphate + H2O -> Glycerol 3-phosphate + 2 H+ + Hexadecanoate (n-C16:0)  (cytosol)
   Genes: WP_000487682.1 or SEEE3944_RS38005

161. Lysophospholipase L2 (2-acylglycerophosphotidate, n-C16:1), EC 3.1.1.5
   2-hexadec-9-enoyl-sn-glycerol 3-phosphate + H2O -> Glycerol 3-phosphate + 2 H+ + Hexadecenoate (n-C16:1)  (cytosol)
   Genes: WP_000487682.1 or SEEE3944_RS38005

162. Lysophospholipase L2 (2-acylglycerophosphotidate, n-C18:0), EC 3.1.1.5
   2-octadecanoyl-sn-glycerol 3-phosphate + H2O -> Glycerol 3-phosphate + 2 H+ + octadecanoate (n-C18:0)  (cytosol)
   Genes: WP_000487682.1 or SEEE3944_RS38005

163. Lysophospholipase L2 (2-acylglycerophosphotidate, n-C18:1), EC 3.1.1.5
   2-octadec-11-enoyl-sn-glycerol 3-phosphate + H2O -> Glycerol 3-phosphate + 2 H+ + octadecenoate (n-C18:1)  (cytosol)
   Genes: SEEE3944_RS38005 or WP_000487682.1

164. Lysophospholipase L2 (2-acylglycerophosphoethanolamine, n-C12:0), EC 3.1.1.5
   2-Acyl-sn-glycero-3-phosphoethanolamine (n-C12:0) + H2O -> laurate + sn-Glycero-3-phosphoethanolamine + H+  (cytosol)
   Genes: WP_000487682.1 or SEEE3944_RS38005

165. Lysophospholipase L2 (2-acylglycerophosphoethanolamine, n-C14:0), EC 3.1.1.5
   2-Acyl-sn-glycero-3-phosphoethanolamine (n-C14:0) + H2O -> sn-Glycero-3-phosphoethanolamine + H+ + tetradecanoate (n-C14:0)  (cytosol)
   Genes: WP_000487682.1 or SEEE3944_RS38005

166. Lysophospholipase L2 (2-acylglycerophosphoethanolamine, n-C14:1), EC 3.1.1.5
   2-Acyl-sn-glycero-3-phosphoethanolamine (n-C14:1) + H2O -> sn-Glycero-3-phosphoethanolamine + H+ + tetradecenoate (n-C14:1)  (cytosol)
   Genes: WP_000487682.1 or SEEE3944_RS38005

167. Lysophospholipase L2 (2-acylglycerophosphoethanolamine, n-C16:0), EC 3.1.1.5
   2-Acyl-sn-glycero-3-phosphoethanolamine (n-C16:0) + H2O -> sn-Glycero-3-phosphoethanolamine + H+ + Hexadecanoate (n-C16:0)  (cytosol)
   Genes: SEEE3944_RS38005 or WP_000487682.1

168. Lysophospholipase L2 (2-acylglycerophosphoethanolamine, n-C16:1), EC 3.1.1.5
   2-Acyl-sn-glycero-3-phosphoethanolamine (n-C16:1) + H2O -> sn-Glycero-3-phosphoethanolamine + H+ + Hexadecenoate (n-C16:1)  (cytosol)
   Genes: SEEE3944_RS38005 or WP_000487682.1

169. Lysophospholipase L2 (2-acylglycerophosphoethanolamine, n-C18:0), EC 3.1.1.5
   2-Acyl-sn-glycero-3-phosphoethanolamine (n-C18:0) + H2O -> sn-Glycero-3-phosphoethanolamine + H+ + octadecanoate (n-C18:0)  (cytosol)
   Genes: WP_000487682.1 or SEEE3944_RS38005

170. Lysophospholipase L2 (2-acylglycerophosphoethanolamine, n-C18:1), EC 3.1.1.5
   2-Acyl-sn-glycero-3-phosphoethanolamine (n-C18:1) + H2O -> sn-Glycero-3-phosphoethanolamine + H+ + octadecenoate (n-C18:1)  (cytosol)
   Genes: SEEE3944_RS38005 or WP_000487682.1

171. Lysophospholipase L2 (2-acylglycerophosphoglycerol, n-C12:0), EC 3.1.1.5
   2-Acyl-sn-glycero-3-phosphoglycerol (n-C12:0) + H2O -> laurate + Glycerophosphoglycerol + H+  (cytosol)
   Genes: SEEE3944_RS38005 or WP_000487682.1

172. Lysophospholipase L2 (2-acylglycerophosphoglycerol, n-C14:0), EC 3.1.1.5
   2-Acyl-sn-glycero-3-phosphoglycerol (n-C14:0) + H2O -> Glycerophosphoglycerol + H+ + tetradecanoate (n-C14:0)  (cytosol)
   Genes: SEEE3944_RS38005 or WP_000487682.1

173. Lysophospholipase L2 (2-acylglycerophosphoglycerol, n-C14:1), EC 3.1.1.5
   2-Acyl-sn-glycero-3-phosphoglycerol (n-C14:1) + H2O -> Glycerophosphoglycerol + H+ + tetradecenoate (n-C14:1)  (cytosol)
   Genes: SEEE3944_RS38005 or WP_000487682.1

174. Lysophospholipase L2 (2-acylglycerophosphoglycerol, n-C16:0), EC 3.1.1.5
   2-Acyl-sn-glycero-3-phosphoglycerol (n-C16:0) + H2O -> Glycerophosphoglycerol + H+ + Hexadecanoate (n-C16:0)  (cytosol)
   Genes: WP_000487682.1 or SEEE3944_RS38005

175. Lysophospholipase L2 (2-acylglycerophosphoglycerol, n-C16:1), EC 3.1.1.5
   2-Acyl-sn-glycero-3-phosphoglycerol (n-C16:1) + H2O -> Glycerophosphoglycerol + H+ + Hexadecenoate (n-C16:1)  (cytosol)
   Genes: SEEE3944_RS38005 or WP_000487682.1

176. Lysophospholipase L2 (2-acylglycerophosphoglycerol, n-C18:0), EC 3.1.1.5
   2-Acyl-sn-glycero-3-phosphoglycerol (n-C18:0) + H2O -> Glycerophosphoglycerol + H+ + octadecanoate (n-C18:0)  (cytosol)
   Genes: SEEE3944_RS38005 or WP_000487682.1

177. Lysophospholipase L2 (2-acylglycerophosphoglycerol, n-C18:1), EC 3.1.1.5
   2-Acyl-sn-glycero-3-phosphoglycerol (n-C18:1) + H2O -> Glycerophosphoglycerol + H+ + octadecenoate (n-C18:1)  (cytosol)
   Genes: WP_000487682.1 or SEEE3944_RS38005

178. Phosphatidylserine decarboxylase (n-C12:0), EC 4.1.1.65
   H+ + phosphatidylserine (didodecanoyl, n-C12:0) -> CO2 + phosphatidylethanolamine (didodecanoyl, n-C12:0)  (cytosol)
   Genes: SEEE3944_RS31615

179. Phosphatidylserine decarboxylase (n-C14:0), EC 4.1.1.65
   H+ + phosphatidylserine (ditetradecanoyl, n-C14:0) -> CO2 + phosphatidylethanolamine (ditetradecanoyl, n-C14:0)  (cytosol)
   Genes: SEEE3944_RS31615

180. Phosphatidylserine decarboxylase (n-C14:1), EC 4.1.1.65
   H+ + phosphatidylserine (ditetradec-7-enoyl, n-C14:1) -> CO2 + phosphatidylethanolamine (ditetradec-7-enoyl, n-C14:1)  (cytosol)
   Genes: SEEE3944_RS31615

181. Phosphatidylserine decarboxylase (n-C16:0), EC 4.1.1.65
   H+ + phosphatidylserine (dihexadecanoyl, n-C16:0) -> CO2 + phosphatidylethanolamine (dihexadecanoyl, n-C16:0)  (cytosol)
   Genes: SEEE3944_RS31615

182. Phosphatidylserine decarboxylase (n-C16:1), EC 4.1.1.65
   H+ + phosphatidylserine (dihexadec-9-enoyl, n-C16:1) -> CO2 + phosphatidylethanolamine (dihexadec-9enoyl, n-C16:1)  (cytosol)
   Genes: SEEE3944_RS31615

183. Phosphatidylserine decarboxylase (n-C18:1), EC 4.1.1.65
   H+ + phosphatidylserine (dioctadec-11-enoyl, n-C18:1) -> CO2 + phosphatidylethanolamine (dioctadec-11-enoyl, n-C18:1)  (cytosol)
   Genes: SEEE3944_RS31615

184. anteisopentadecanoyl-phosphatidylserine decarboxylase, EC 4.1.1.65
   H+ + Phosphatidylserine (12-methyl-tetradecanoyl, anteiso-C15) -> CO2 + Phosphatidylethanolamine (12-methyl-tetradecanoyl, anteiso-C15)  (cytosol)
   Genes: SEEE3944_RS31615

185. isotetradecanoyl-phosphatidylserine decarboxylase, EC 4.1.1.65
   H+ + Phosphatidylserine (12-methyl-tridecanoyl, iso-C14) -> CO2 + Phosphatidylethanolamine (12-methyl-tridecanoyl, iso-C14)  (cytosol)
   Genes: SEEE3944_RS31615

186. isopentadecanoyl-phosphatidylserine decarboxylase, EC 4.1.1.65
   H+ + Phosphatidylserine (13-methyl-tetradecanoyl, iso-C15) -> CO2 + Phosphatidylethanolamine (13-methyl-tetradecanoyl, iso-C15)  (cytosol)
   Genes: SEEE3944_RS31615

187. isohexadecanoyl-phosphatidylserine decarboxylase, EC 4.1.1.65
   H+ + Phosphatidylserine (14-methyl-pentadecanoyl, iso-C16) -> CO2 + Phosphatidylethanolamine (14-methyl-pentadecanoyl, iso-C16)  (cytosol)
   Genes: SEEE3944_RS31615

188. Serine-phosphoethanolamine ethanolaminephosphohydrolase
   H2O + Serine phosphoethanolamine <-> O-phosphonatoethanaminium(1-) + H+ + L-serine  (cytosol)
   Genes: SEEE3944_RS36685

189. Phosphoethanolamine Cytidyltransferase, EC 2.7.7.14
   CTP + O-phosphonatoethanaminium(1-) + H+ -> CDP-ethanolamine(1-) + Diphosphate  (cytosol)
   Genes: SEEE3944_RS26310

190. Alkyl Acylglycerol Phosphoethanolamine Transferase
   1-alkyl 2-acylglycerol + CDP-ethanolamine(1-) + H+ -> 1-alkyl 2-acylglycerol 3-phosphoethanolamine + CMP + H2O  (cytosol)
   Genes: SEEE3944_RS37510 or WP_000964141.1

191. S-Adenosyl-L-Methionine:Ethanolamine-Phosphate N-Methyltransferase, EC 2.1.1.103
   S-Adenosyl-L-methionine + O-phosphonatoethanaminium(1-) <-> N-methylethanolaminium phosphate(1-) + S-Adenosyl-L-homocysteine + H+  (cytosol)
   Genes: WP_000138962.1

192. CTP:N-methylethanolamine-phosphate cytidylyltransferase
   N-methylethanolaminium phosphate(1-) + CTP + H+ <-> CDP-N-methylethanolamine + Diphosphate  (cytosol)
   Genes: WP_000741653.1 or SEEE3944_RS35405